One subsystem of blankName (saracardoso/Metabolic_Models), a genome-scale metabolic model of Homo sapiens: 61 reactions and 39 genes.

- arachidonate + 2 O2 -> prostaglandin G2 in the endoplasmic reticulum. MAR01305 (EC 1.14.99.1), encoded by PTGS2 or PTGS1. PMID 4521806, 4776443. Closed in the default model.
- 2 H+ + prostaglandin G2 -> H2O + prostaglandin H2 in the endoplasmic reticulum. MAR01307 (EC 1.14.99.1), encoded by PTGS2 or PTGS1. PMID 4514999. Closed in the default model.
- prostaglandin H2 -> prostaglandin I2 in the endoplasmic reticulum. MAR01308 (EC 5.3.99.4), encoded by PTGIS. PMID 15115769. Closed in the default model.
- prostaglandin H2 -> thromboxane A2 in the endoplasmic reticulum. MAR01313 (EC 5.3.99.5), encoded by TBXAS1. PMID 7925341, 11465543. Closed in the default model.
- H2O + thromboxane A2 -> thromboxane B2 in the endoplasmic reticulum. MAR01315, no gene assigned. Closed in the default model.
- 6-oxo-prostaglandin F1alpha -> H2O + prostaglandin I2 in the endoplasmic reticulum. MAR01310, no gene assigned. PMID 10534257. Closed in the default model.
- 11-dehydro-thromboxane B2 + H+ + NADH <-> NAD+ + thromboxane B2 in the cytosol. NAD Dependent 11-Hydroxythromboxane B2 Dehydrogenase, no gene assigned.
- 6-oxo-prostaglandin E1 + H+ + NADH <-> 6-oxo-prostaglandin F1alpha + NAD+ in the cytosol. MAR01319, no gene assigned.
- 6-oxo-prostaglandin F1alpha -> H2O + prostaglandin I2 in the cytosol. MAR01318, no gene assigned. Closed in the default model.
- 6-oxo-prostaglandin F1alpha + 2 H+ + 2 NADH <-> H2O + 2 NAD+ + prostaglandin F1alpha in the cytosol. MAR01320, no gene assigned.
- H2O + prostaglandin A2 <-> prostaglandin E2 in the cytosol. MAR01321 (EC 4.2.1.-), encoded by RPP14 or SCARF2. PMID 10200320, 234423.
- H2O + prostaglandin B2 <-> prostaglandin E2 in the cytosol. MAR01324, no gene assigned. PMID 11447235.
- H2O + prostaglandin-PGE2-glyceryl ester <-> glycerol + H+ + prostaglandin E2 in the cytosol. MAR01341 (EC 3.1.-.-), no gene assigned. PMID 11447235.
- H2O + prostaglandin-PGE2-1-glyceryl ester <-> glycerol + H+ + prostaglandin E2 in the cytosol. MAR01342 (EC 3.1.-.-), no gene assigned. PMID 11447235.
- H2O + prostaglandin-PGE2-3-glyceryl ester <-> glycerol + H+ + prostaglandin E2 in the cytosol. MAR01343 (EC 3.1.-.-), no gene assigned. PMID 11447235.
- 2-arachidonoylglycerol + H2O <-> arachidonate + glycerol + H+ in the cytosol. MAR01347 (EC 3.5.1.99), encoded by FAAH. PMID 12023533, 11585048.
- arachidonate + ethanolamine -> anandamide + H2O in the cytosol. MAR01346 (EC 3.5.1.99), encoded by FAAH. PMID 11585048, 12023533, 12060782, 11585048.
- arachidonate + O2- -> 12-peroxy-(5Z,8Z,10E,14Z)-eicosatetraenoate + H+ in the cytosol. MAR01364, no gene assigned. PMID 2123555. Closed in the default model.
- 12-peroxy-(5Z,8Z,10E,14Z)-eicosatetraenoate + ascorbate + O2 -> 11,15-cyclo-12,14-cycloperoxy-8-hydroperoxy-(5Z,9E)-eicosadienoate + monodehydroascorbate in the cytosol. MAR01365, no gene assigned. PMID 2123555.
- 11,15-cyclo-12,14-cycloperoxy-8-hydroperoxy-(5Z,9E)-eicosadienoate + 4 H+ <-> 11,15-cyclo-8,12,14-trihydroxy-(5Z,9E)-eicosadienoic acid + H2O in the cytosol. MAR01366, no gene assigned. PMID 2123555.
- prostaglandin A2 -> prostaglandin C2 in the cytosol. MAR01322 (EC 5.3.-.-), no gene assigned. PMID 234423. Closed in the default model.
- prostaglandin B2 -> prostaglandin C2 in the cytosol. MAR01323 (EC 5.3.3.9), no gene assigned. PMID 234423. Closed in the default model.
- 15-keto-prostaglandin F2alpha + H+ + NADH <-> NAD+ + prostaglandin F2alpha in the cytosol. MAR01328, no gene assigned.
- NAD+ + prostaglandin F2alpha -> H+ + NADH + prostaglandin H2 in the cytosol. MAR01325 (EC 1.1.1.188), encoded by AKR1C3.
- prostaglandin H2 -> prostaglandin E2 in the cytosol. MAR01312 (EC 5.3.99.3), encoded by PTGES3 or PTGES2 or PTGES. PMID 10922363.
- prostaglandin H2 -> prostaglandin D2 in the cytosol. MAR01330 (EC 5.3.99.2), encoded by PTGDS or HPGDS. Closed in the default model.
- H+ + NADPH + prostaglandin D2 <-> NADP+ + prostaglandin F2alpha in the cytosol. MAR01329 (EC 1.1.1.188), encoded by AKR1C3.
- NADP+ + prostaglandin F2alpha -> H+ + NADPH + prostaglandin H2 in the cytosol. MAR01326 (EC 1.1.1.188), encoded by AKR1C3. PMID 12543809, 7948008.
- NADP+ + prostaglandin F2alpha -> H+ + NADPH + prostaglandin E2 in the cytosol. MAR01327 (EC 1.1.1.184, 1.1.1.189), encoded by DHRS4 or CBR1 or CBR3 or AKR1C3.
- H2O + prostaglandin J2 <-> prostaglandin D2 in the cytosol. MAR01332, no gene assigned. PMID 9755286, 10200320, 10200320, 11786541, 8521498, 8521498, 11786541.
- 15-deoxy-PGD2 + H2O <-> prostaglandin D2 in the cytosol. MAR01334, no gene assigned. PMID 8521498, 11786541.
- 15-dehydro-prostaglandin D2 + H+ + NADPH <-> NADP+ + prostaglandin D2 in the cytosol. MAR01336, no gene assigned.
- 15-deoxy-delta-12,14-PGD2 + H2O <-> prostaglandin D2 in the cytosol. MAR01338, no gene assigned.
- 9-deoxy-delta12-PGD2 + H2O <-> 2 H+ + prostaglandin D2 in the cytosol. MAR01383, no gene assigned. PMID 9755286.
- H2O + prostaglandin J2 <-> prostaglandin D2 in the endoplasmic reticulum. MAR01333, no gene assigned. PMID 9755286, 10200320, 10200320, 11786541, 8521498, 8521498, 11786541.
- delta-12-prostaglandin J2 + H2O -> prostaglandin D2 in the endoplasmic reticulum. MAR01335, no gene assigned. PMID 9755286. Closed in the default model.
- 13,14-dihydro-15-keto-PGD2 <-> 15-dehydro-prostaglandin D2 + 2 H+ in the cytosol. MAR01337, no gene assigned.
- 12(S)-HHT + H+ + malonic-dialdehyde -> prostaglandin H2 in the cytosol. MAR01339 (EC 5.3.99.5), encoded by TBXAS1. PMID 6812567, 6440597, 11097184, 6440597. Closed in the default model.
- 15-oxo-prostaglandin E2-glyceryl ester + H+ + NADPH <-> NADP+ + prostaglandin-PGE2-glyceryl ester in the cytosol. MAR01344 (EC 1.1.1.141), encoded by HPGD.
- H2O + prostaglandin-PGB2-glyceryl ester <-> prostaglandin-PGE2-glyceryl ester in the cytosol. MAR01345, no gene assigned. PMID 11447235.
- 2-arachidonoylglycerol + O2 -> 12-hydroperoxyeicosatetraenoate-glyceryl-ester in the cytosol. MAR01350 (EC 1.14.99.1), encoded by PTGS2 or PTGS1. PMID 12244105.
- GSH + prostaglandin A2 <-> S-(PGA2)-glutathione in the cytosol. MAR01370 (EC 2.5.1.18), encoded by MGST1 or GSTO2 or GSTP1 or MGST2 or GSTT2 or GSTZ1 or GSTT2B or GSTM1 or GSTM5 or GSTM3 or MGST3 or PTGES or GSTO1 or HPGDS or GSTM4 or GSTA4 or GSTA3 or GSTA5 or GSTK1 or GSTM2 or GSTA1 or GSTA2. PMID 9755286.
- 15-deoxy-delta-12,14-PGJ2 + H2O <-> delta-12-prostaglandin J2 in the cytosol. MAR01374, no gene assigned.
- delta-12-prostaglandin J2 <-> prostaglandin J2 in the cytosol. MAR01373, no gene assigned.
- GSH + prostaglandin J2 <-> S-(PGJ2)-glutathione in the cytosol. MAR01367 (EC 1.1.1.188, 2.5.1.18), encoded by MGST1 or GSTO2 or GSTP1 or MGST2 or GSTT2 or GSTZ1 or GSTT2B or GSTM1 or GSTM5 or GSTM3 or MGST3 or PTGES or GSTO1 or HPGDS or GSTM4 or GSTA4 or GSTA3 or GSTA5 or AKR1C3 or GSTK1 or GSTM2 or GSTA1 or GSTA2. PMID 9755286, 9755286.
- delta-12-prostaglandin J2 + GSH <-> S-(9-deoxy-delta9,12-PGD2)-glutathione in the cytosol. MAR01379 (EC 2.5.1.18), encoded by MGST1 or GSTO2 or GSTP1 or MGST2 or GSTT2 or GSTZ1 or GSTT2B or GSTM1 or GSTM5 or GSTM3 or MGST3 or PTGES or GSTO1 or HPGDS or GSTM4 or GSTA4 or GSTA3 or GSTA5 or GSTK1 or GSTM2 or GSTA1 or GSTA2. PMID 9755286.
- H+ + NADPH + S-(9-deoxy-delta9,12-PGD2)-glutathione <-> NADP+ + S-(11-OH-9-deoxy-delta9,12-PGD2)-glutathione in the cytosol. MAR01382 (EC 1.1.1.188), encoded by AKR1C3. PMID 9755286.
- 15-deoxy-prostaglandin J2 + H2O -> prostaglandin J2 in the cytosol. MAR01375, no gene assigned. PMID 10200320, 8521498, 11786541. Closed in the default model.
- 15-deoxy-prostaglandin J2 + H2O -> delta-12-prostaglandin J2 in the cytosol. MAR01376, no gene assigned. PMID 11786541, 8521498, 11786541, 8521498. Closed in the default model.
- 9-deoxy-delta12-PGD2 + GSH <-> S-(9-deoxy-delta12-PGD2)-glutathione in the cytosol. MAR01384 (EC 2.5.1.18), encoded by MGST1 or GSTO2 or GSTP1 or MGST2 or GSTT2 or GSTZ1 or GSTT2B or GSTM1 or GSTM5 or GSTM3 or MGST3 or PTGES or GSTO1 or HPGDS or GSTM4 or GSTA4 or GSTA3 or GSTA5 or GSTK1 or GSTM2 or GSTA1 or GSTA2. PMID 9755286.
- H+ + NADPH + S-(9-deoxy-delta12-PGD2)-glutathione <-> NADP+ + S-(11-hydroxy-9-deoxy-delta12-PGD2)-glutathione in the cytosol. MAR01387 (EC 1.1.1.188), encoded by AKR1C3. PMID 9755286.
- dihomo-gamma-linolenate + O2 -> 15-HpETrE in the cytosol. MAR01388 (EC 1.13.11.33), encoded by ALOX15 or ALOX15B.
- 15(S)-HETrE + H2O <-> 15-HpETrE + 2 H+ in the cytosol. MAR01389, no gene assigned. PMID 10617998, 1329675.
- dihomo-gamma-linolenate + 2 O2 -> prostaglandin G1 in the cytosol. MAR01390 (EC 1.14.99.1), encoded by PTGS2 or PTGS1. PMID 9115911, 9732298.
- dihomo-gamma-linolenate + 2 O2 -> prostaglandin G1 in the endoplasmic reticulum. MAR01391 (EC 1.14.99.1), encoded by PTGS2 or PTGS1. PMID 9115911, 9732298.
- 2 H+ + prostaglandin G1 <-> H2O + prostaglandin H1 in the endoplasmic reticulum. MAR01393 (EC 1.14.99.1), encoded by PTGS2 or PTGS1.
- H2O + prostaglandin A1 -> prostaglandin E1 in the cytosol. MAR01395 (EC 4.2.1.-), encoded by RPP14 or SCARF2. PMID 234423. Closed in the default model.
- prostaglandin E1 <-> prostaglandin H1 in the cytosol. MAR01394 (EC 5.3.99.3), encoded by PTGES3 or PTGES2 or PTGES. PMID 9732298, 9115911.
- GSH + prostaglandin A1 <-> S-(PGA1)-glutathione in the cytosol. MAR01398 (EC 2.5.1.18), encoded by MGST1 or GSTO2 or GSTP1 or MGST2 or GSTT2 or GSTZ1 or GSTT2B or GSTM1 or GSTM5 or GSTM3 or MGST3 or PTGES or GSTO1 or HPGDS or GSTM4 or GSTA4 or GSTA3 or GSTA5 or GSTK1 or GSTM2 or GSTA1 or GSTA2. PMID 9755286.
- prostaglandin A1 -> prostaglandin C1 in the cytosol. MAR01401 (EC 5.3.3.9), no gene assigned. PMID 234423. Closed in the default model.
- prostaglandin B1 -> prostaglandin C1 in the cytosol. MAR01402 (EC 5.3.3.9), no gene assigned. PMID 234423. Closed in the default model.

Genes: PTGS2, PTGS1, PTGIS, PTGES3, PTGES2, PTGES, TBXAS1, RPP14, SCARF2, AKR1C3, DHRS4, CBR1, CBR3, PTGDS, HPGDS, HPGD, FAAH, MGST1, GSTO2, GSTP1, MGST2, GSTT2, GSTZ1, GSTT2B, GSTM1, GSTM5, GSTM3, MGST3, GSTO1, GSTM4, GSTA4, GSTA3, GSTA5, GSTK1, GSTM2, GSTA1, GSTA2, ALOX15, ALOX15B

Subsystem: Prostaglandin biosynthesis